A KEGG organism pathway
Organism: Lysinibacillus sp. CD3-6 (Prokaryotes > Bacteria > Bacilli > Lysinibacillus)
The steps and any description are KEGG's general ones. This genome's genes are matched to them by orthology.

Reaction sequence 1:
Step 1: Oxaloacetate => Phosphoenolpyruvate. ATP + Oxaloacetate <=> ADP + Phosphoenolpyruvate + CO2 (R00341, EC 4.1.1.49). Catalysed by phosphoenolpyruvate carboxykinase (ATP): pckA (FH508_0018535).
Step 2: Phosphoenolpyruvate <=> 2-Phospho-D-glycerate. 2-Phospho-D-glycerate <=> Phosphoenolpyruvate + H2O (R00658, EC 4.2.1.11). Catalysed by enolase 1/2/3: eno (FH508_0019850).
Step 3: 2-Phospho-D-glycerate <=> 3-Phospho-D-glycerate (R01518, EC 5.4.2.11, 5.4.2.12). Catalysed by 2,3-bisphosphoglycerate-dependent phosphoglycerate mutase: FH508_0022560; 2,3-bisphosphoglycerate-independent phosphoglycerate mutase: gpmI (FH508_0019855).
Step 4: 3-Phospho-D-glycerate <=> 3-Phospho-D-glyceroyl phosphate. ATP + 3-Phospho-D-glycerate <=> ADP + 3-Phospho-D-glyceroyl phosphate (R01512, EC 2.7.2.3). Catalysed by phosphoglycerate kinase: FH508_0019865.
Step 5: 3-Phospho-D-glyceroyl phosphate <=> D-Glyceraldehyde 3-phosphate. D-Glyceraldehyde 3-phosphate + Orthophosphate + NAD+ <=> 3-Phospho-D-glyceroyl phosphate + NADH + H+ (R01061, EC 1.2.1.12, 1.2.1.59). Catalysed by glyceraldehyde 3-phosphate dehydrogenase (phosphorylating): gap (FH508_0019870); glyceraldehyde-3-phosphate dehydrogenase (NAD(P)+) (phosphorylating): FH508_0017910. Alternatively: D-Glyceraldehyde 3-phosphate + Orthophosphate + NADP+ <=> 3-Phospho-D-glyceroyl phosphate + NADPH + H+ (R01063, EC 1.2.1.59). Catalysed by glyceraldehyde-3-phosphate dehydrogenase (NAD(P)+) (phosphorylating): FH508_0017910.
Step 6: D-Glyceraldehyde 3-phosphate <=> Glycerone phosphate (R01015, EC 5.3.1.1). Catalysed by triosephosphate isomerase (TIM): tpiA (FH508_0019860).
Step 7: Glycerone phosphate + D-Glyceraldehyde 3-phosphate <=> D-Fructose 1,6-bisphosphate. D-Fructose 1,6-bisphosphate <=> Glycerone phosphate + D-Glyceraldehyde 3-phosphate (R01068, EC 4.1.2.13). Catalysed by fructose-bisphosphate aldolase, class II: FH508_0002595.
Step 8: D-Fructose 1,6-bisphosphate => D-Fructose 6-phosphate. D-Fructose 1,6-bisphosphate + H2O <=> D-Fructose 6-phosphate + Orthophosphate (R00762, EC 3.1.3.11). Catalysed by fructose-1,6-bisphosphatase II: glpX (FH508_0002610).

Reaction sequence 2:
Step 1: Pyruvate + Thiamin diphosphate => 2-(alpha-Hydroxyethyl)thiamine diphosphate. Pyruvate + Thiamin diphosphate <=> 2-(alpha-Hydroxyethyl)thiamine diphosphate + CO2 (R00014, EC 1.2.4.1). Catalysed by pyruvate dehydrogenase E1 component subunit alpha: pdhA (FH508_0004585); pyruvate dehydrogenase E1 component subunit beta: FH508_0004590.
Step 2: 2-(alpha-Hydroxyethyl)thiamine diphosphate + Enzyme N6-(lipoyl)lysine <=> [Dihydrolipoyllysine-residue acetyltransferase] S-acetyldihydrolipoyllysine + Thiamin diphosphate (R03270, EC 1.2.4.1). Catalysed by pyruvate dehydrogenase E1 component subunit alpha: pdhA; pyruvate dehydrogenase E1 component subunit beta: FH508_0004590.
Step 3: [Dihydrolipoyllysine-residue acetyltransferase] S-acetyldihydrolipoyllysine <=> Acetyl-CoA + Enzyme N6-(dihydrolipoyl)lysine. Acetyl-CoA + Enzyme N6-(dihydrolipoyl)lysine <=> CoA + [Dihydrolipoyllysine-residue acetyltransferase] S-acetyldihydrolipoyllysine (R02569, EC 2.3.1.12). Catalysed by pyruvate dehydrogenase E2 component (dihydrolipoyllysine-residue acetyltransferase): FH508_0004595.
  Alternative to steps 1-3: Pyruvate => Acetyl-CoA. Pyruvate + CoA + NAD+ <=> Acetyl-CoA + CO2 + NADH + H+ (R00209, EC 1.2.1.104). Catalysed by pyruvate dehydrogenase E1 component subunit alpha: pdhA; pyruvate dehydrogenase E1 component subunit beta: FH508_0004590; dihydrolipoyl dehydrogenase: lpdA (FH508_0003835), lpdA (FH508_0004600), lpdA (FH508_0014720); pyruvate dehydrogenase E2 component (dihydrolipoyllysine-residue acetyltransferase): FH508_0004595. Alternatively: 2 Reduced ferredoxin + Acetyl-CoA + CO2 + 2 H+ <=> 2 Oxidized ferredoxin + Pyruvate + CoA (R01196, EC 1.2.7.11). Catalysed by 2-oxoglutarate/2-oxoacid ferredoxin oxidoreductase subunit alpha: FH508_0005940; 2-oxoglutarate/2-oxoacid ferredoxin oxidoreductase subunit beta: FH508_0005945.
Step 4: Enzyme N6-(dihydrolipoyl)lysine <=> Enzyme N6-(lipoyl)lysine. Enzyme N6-(dihydrolipoyl)lysine + NAD+ <=> Enzyme N6-(lipoyl)lysine + NADH + H+ (R07618, EC 1.8.1.4). Catalysed by dihydrolipoyl dehydrogenase: lpdA.

Reaction sequence 3 (genes listed for only part of it):
Step 1: alpha-D-Glucose => alpha-D-Glucose 6-phosphate. Reaction R01786 or R02189 or R09085. No gene is listed for this step.
Step 2: alpha-D-Glucose 6-phosphate <=> D-Fructose 6-phosphate. Reaction R13199. No gene is listed for this step.
Step 3: D-Fructose 6-phosphate => D-Fructose 1,6-bisphosphate. ATP + D-Fructose 6-phosphate <=> ADP + D-Fructose 1,6-bisphosphate (R00756, EC 2.7.1.11). Catalysed by 6-phosphofructokinase 1: pfkA (FH508_0018000).
Step 4: D-Fructose 1,6-bisphosphate <=> Glycerone phosphate + D-Glyceraldehyde 3-phosphate. Reaction R01068 (FH508_0002595), as in step 7 of reaction sequence 1.
Step 5: Glycerone phosphate <=> D-Glyceraldehyde 3-phosphate. Reaction R01015 (tpiA), as in step 6 of reaction sequence 1.
Step 6: D-Glyceraldehyde 3-phosphate <=> 3-Phospho-D-glyceroyl phosphate. Reaction R01061 (gap, FH508_0017910), as in step 5 of reaction sequence 1. Alternatively: Reaction R01063 (FH508_0017910), as in step 5 of reaction sequence 1.
Step 7: 3-Phospho-D-glyceroyl phosphate <=> 3-Phospho-D-glycerate. Reaction R01512 (FH508_0019865), as in step 4 of reaction sequence 1.
Step 8: 3-Phospho-D-glycerate <=> 2-Phospho-D-glycerate. Reaction R01518 (FH508_0022560, gpmI), as in step 3 of reaction sequence 1.
Step 9: 2-Phospho-D-glycerate <=> Phosphoenolpyruvate. Reaction R00658 (eno), as in step 2 of reaction sequence 1.
Step 10: Phosphoenolpyruvate => Pyruvate. ATP + Pyruvate <=> ADP + Phosphoenolpyruvate (R00200, EC 2.7.1.40). Catalysed by pyruvate kinase: pyk (FH508_0017995).

Further reactions:
  Acetyl-CoA => Acetate. ATP + Acetate + CoA <=> ADP + Acetyl-CoA + Orthophosphate (R00229, EC 6.2.1.13). Catalysed by acetate---CoA ligase (ADP-forming): FH508_0011745.
  Acetate => Acetyl-CoA. ATP + Acetate + CoA <=> AMP + Diphosphate + Acetyl-CoA (R00235, EC 6.2.1.1). Catalysed by acetyl-CoA synthetase: FH508_0018080, acsA (FH508_0018195), FH508_0022780.
  Acetaldehyde <=> Acetate. Acetaldehyde + NAD+ + H2O <=> Acetate + NADH + H+ (R00710, EC 1.2.1.3). Catalysed by aldehyde dehydrogenase (NAD+): FH508_0003850, FH508_0009475.
  Acetaldehyde <=> Acetate. Acetaldehyde + NADP+ + H2O <=> Acetate + NADPH + H+ (R00711, EC 1.2.1.-). Catalysed by aldehyde dehydrogenase: FH508_0023235.
  Ethanol <=> Acetaldehyde. Ethanol + NAD+ <=> Acetaldehyde + NADH + H+ (R00754, EC 1.1.1.1). Catalysed by S-(hydroxymethyl)glutathione dehydrogenase / alcohol dehydrogenase: FH508_0011485, FH508_0012745; alcohol dehydrogenase, propanol-preferring: adhP (FH508_0011640); alcohol dehydrogenase: FH508_0018150.

This pathway is Glycolysis / Gluconeogenesis - Lysinibacillus sp. CD3-6.
KEGG pathway lyc00010
Class: Metabolism > Carbohydrate metabolism

Glycolysis is the process of converting glucose into pyruvate and generating small amounts of ATP (energy) and NADH (reducing power). It is a central pathway that produces important precursor metabolites: six-carbon compounds of glucose-6P and fructose-6P and three-carbon compounds of glycerone-P, glyceraldehyde-3P, glycerate-3P, phosphoenolpyruvate, and pyruvate. Acetyl-CoA, another important precursor metabolite, is produced by oxidative decarboxylation of pyruvate. When the enzyme genes of this pathway are examined in completely sequenced genomes, the reaction steps of three-carbon compounds from glycerone-P to pyruvate form a conserved core module, which is found in almost all organisms and which sometimes contains operon structures in bacterial genomes. Gluconeogenesis is a synthesis pathway of glucose from noncarbohydrate precursors. It is essentially a reversal of glycolysis with minor variations of alternative paths.

Modules complete in this genome:
  Glycolysis, core module involving three-carbon compounds (M00002)
  Gluconeogenesis, oxaloacetate => fructose-6P (M00003)
  Pyruvate oxidation, pyruvate => acetyl-CoA (M00307)
